Propanoate metabolism in Haemophilus influenzae (strain PittEE)
Subsystem of Path2Models BMID000000142048, a genome-scale metabolic model of Haemophilus influenzae (strain PittEE). It holds 7 reactions and 11 genes.
The model assigns no subsystems; reactions are grouped by the KEGG pathway of their KEGG reaction, so a group may be only a fragment of its pathway. Arrows are two-way because the pipeline did not curate directions.

- methylglyoxal + phosphate <=> glycerone phosphate in the intracellular. glycerone-phosphate phosphate-lyase (methylglyoxal-forming) (EC 4.2.3.3), encoded by CGSHiEE_03910 or MetaCyc_GJDD_759_MONOMER. KEGG R01016.
- H(+) + malonyl-CoA(5-) + ADP + phosphate <=> acetyl-CoA(4-) + ATP + bicarbonate in the intracellular. Acetyl-CoA:carbon-dioxide ligase (ADP-forming) (EC 6.4.1.2), encoded by CGSHiEE_00965 or CGSHiEE_04050 or CGSHiEE_07100 or CGSHiEE_07105. KEGG R00742.
- ATP + propionate <=> propanoyl phosphate + ADP in the intracellular. ATP:propanoate phosphotransferase (EC 2.7.2.1, 2.7.2.15), encoded by CGSHiEE_06020. KEGG R01353.
- CoA + propanoyl phosphate <=> propionyl-CoA(4-) + phosphate in the intracellular. propanoyl-CoA:phosphate propanoyltransferase (EC 2.3.1.8, 2.3.1.n10), encoded by CGSHiEE_06025. KEGG R00921.
- formate + propionyl-CoA(4-) <=> CoA + 2-oxobutanoate in the intracellular. propanoyl-CoA:formate C-propanoyltransferase (EC 2.3.1.54), encoded by CGSHiEE_02440. KEGG R06987.
- ADP + phosphate + succinyl-CoA(5-) <=> CoA + succinate(2-) + ATP in the intracellular. Succinate:CoA ligase (ADP-forming) (EC 6.2.1.4, 6.2.1.5), encoded by CGSHiEE_06055 or CGSHiEE_06060. KEGG R00405.
- H(+) + CoA + succinate(2-) + GTP <=> GDP(2-) + phosphate + succinyl-CoA(5-) in the intracellular. Succinate:CoA ligase (GDP-forming) (EC 6.2.1.4), encoded by CGSHiEE_06055 or CGSHiEE_06060. KEGG R00432.